Path2Models BMID000000140591: Citrate cycle (TCA cycle)
Organism: Liberibacter solanacearum (strain CLso-ZC1)
25 reactions and 24 genes.
The model assigns no subsystems; reactions are grouped by the KEGG pathway of their KEGG reaction, so a group may be only a fragment of its pathway. Arrows are two-way because the pipeline did not curate directions.

reaction | equation | compartment | EC | gene rule | PMID
oxalosuccinate carboxy-lyase (2-oxoglutarate-forming) | H(+) + oxalatosuccinate(3-) <=> CO(2) + 2-oxoglutarate | intracellular | 1.1.1.41, 1.1.1.42, 4.1.1.- | CKC_RS04175 or MetaCyc_GHHM_905_MONOMER | -
R00621 | 2 H(+) + 2-oxoglutarate + Thiamine diphosphate <=> CO(2) + 3-Carboxy-1-hydroxypropyl-ThPP | intracellular | 1.2.4.2 | CKC_RS03135 or lpdA or odhB or lpdA | -
R03316 | [Dihydrolipoyllysine-residue succinyltransferase] S-succinyldihydrolipoyllysine + Thiamine diphosphate <=> 3-Carboxy-1-hydroxypropyl-ThPP + Enzyme N6-(lipoyl)lysine | intracellular | 1.2.4.2 | CKC_RS03135 or lpdA or odhB or lpdA | -
R03270 | H(+) + [Dihydrolipoyllysine-residue acetyltransferase] S-acetyldihydrolipoyllysine + Thiamine diphosphate <=> 2-Hydroxyethyl-ThPP + Enzyme N6-(lipoyl)lysine | intracellular | 1.2.4.1 | CKC_RS02285 or pdhA or lpdA or CKC_RS02280 or lpdA | -
pyruvate:thiamin diphosphate acetaldehydetransferase (decarboxylating) | H(+) + H(+) + pyruvate + Thiamine diphosphate <=> CO(2) + 2-Hydroxyethyl-ThPP | intracellular | 1.2.4.1, 2.2.1.6, 4.1.1.1 | CKC_RS02285 or pdhA or lpdA or CKC_RS02280 or lpdA or MetaCyc_GHHM_487_MONOMER | -
ATP:oxaloacetate carboxy-lyase (transphosphorylating;phosphoenolpyruvate-forming) | CO(2) + ADP + phosphoenolpyruvate <=> ATP + oxaloacetate | intracellular | 4.1.1.49 | CKC_RS01425 or MetaCyc_GHHM_306_MONOMER | -
acetyl-CoA:oxaloacetate C-acetyltransferase (thioester-hydrolysing) | H2O + acetyl-CoA(4-) + oxaloacetate <=> H(+) + CoA + citrate | intracellular | 2.3.3.1, 2.3.3.3, 4.1.3.7 | CKC_RS02325 or MetaCyc_GHHM_493_MONOMER | -
citrate hydro-lyase (cis-aconitate-forming) | H2O + cis-aconitate(3-) <=> citrate | intracellular | 4.2.1.3, 4.2.1.4 | acnA or MetaCyc_GHHM_366_MONOMER | -
acetyl-CoA:oxaloacetate C-acetyltransferase [(pro-S)-carboxymethyl-forming, ADP-phosphorylating] | CoA + citrate + ATP <=> acetyl-CoA(4-) + oxaloacetate + ADP + phosphate | intracellular | 2.3.3.8, 4.1.3.6 | CKC_RS02325 | -
acetyl-CoA:enzyme N6-(dihydrolipoyl)lysine S-acetyltransferase | dihydrolipoylprotein + acetyl-CoA(4-) <=> CoA + [Dihydrolipoyllysine-residue acetyltransferase] S-acetyldihydrolipoyllysine | intracellular | 2.3.1.12 | CKC_RS02280 or lpdA or CKC_RS02285 or pdhA or lpdA | -
pyruvate:ferredoxin 2-oxidoreductase (CoA-acetylating) | H(+) + CO(2) + reduced ferredoxin + acetyl-CoA(4-) <=> CoA + oxidized ferredoxin + pyruvate | intracellular | 1.2.7.-, 1.2.7.1 | lpdA or CKC_RS02280 or CKC_RS02285 or pdhA or lpdA | -
2-oxoglutarate:ferredoxin oxidoreductase (decarboxylating) | 2 H(+) + CO(2) + 2 reduced ferredoxin + succinyl-CoA(5-) <=> CoA + 2 oxidized ferredoxin + 2-oxoglutarate | intracellular | 1.2.7.3 | lpdA or CKC_RS03135 or odhB or lpdA | -
Isocitrate:NAD+ oxidoreductase (decarboxylating) | NAD(+) + isocitrate(3-) <=> NADH(2-) + CO(2) + 2-oxoglutarate | intracellular | 1.1.1.286, 1.1.1.41 | CKC_RS04175 | -
GTP:oxaloacetate carboxy-lyase (adding GTP;phosphoenolpyruvate-forming) | H(+) + oxaloacetate + GTP <=> CO(2) + GDP(2-) + phosphoenolpyruvate | intracellular | 4.1.1.32 | CKC_RS01425 | -
ITP:oxaloacetate carboxy-lyase (adding ITP; phosphoenolpyruvate-forming) | H(+) + CO(2) + phosphoenolpyruvate + IDP <=> ITP(3-) + oxaloacetate | intracellular | 4.1.1.32, 4.1.1.49 | CKC_RS01425 | -
Succinate:CoA ligase (IDP-forming) | H(+) + phosphate + IDP + succinyl-CoA(5-) <=> CoA + succinate(2-) + ITP(3-) | intracellular | 6.2.1.4 | sucC or sucD | -
Succinate:CoA ligase (ADP-forming) | ADP + phosphate + succinyl-CoA(5-) <=> CoA + succinate(2-) + ATP | intracellular | 6.2.1.4, 6.2.1.5 | sucC or sucD | -
Succinate:CoA ligase (GDP-forming) | H(+) + CoA + succinate(2-) + GTP <=> GDP(2-) + phosphate + succinyl-CoA(5-) | intracellular | 6.2.1.4 | sucC or sucD | -
succinyl-CoA:enzyme N6-(dihydrolipoyl)lysine S-succinyltransferase | dihydrolipoylprotein + succinyl-CoA(5-) <=> CoA + [Dihydrolipoyllysine-residue succinyltransferase] S-succinyldihydrolipoyllysine | intracellular | 2.3.1.61 | odhB or lpdA or CKC_RS03135 or lpdA | -
Succinate:ubiquinone oxidoreductase | succinate(2-) + Ubiquinone <=> Ubiquinol + fumarate(2-) | intracellular | 1.3.5.1 | sdhC or sdhD or sdhA or CKC_RS03105 | -
(S)-malate hydro-lyase (fumarate-forming) | H2O + fumarate(2-) <=> (S)-malate | intracellular | 4.2.1.2 | fumC or MetaCyc_GHHM_1061_MONOMER | -
(S)-malate:NAD+ oxidoreductase | H(+) + NADH(2-) + oxaloacetate <=> NAD(+) + (S)-malate | intracellular | 1.1.1.299, 1.1.1.37, 1.1.1.38 | mdh | -
enzyme N6-(dihydrolipoyl)lysine:NAD+ oxidoreductase | H(+) + NADH(2-) + Enzyme N6-(lipoyl)lysine <=> dihydrolipoylprotein + NAD(+) | intracellular | 1.8.1.4 | lpdA or lpdA or CKC_RS03135 or odhB or CKC_RS02280 or CKC_RS02285 or pdhA | -
Isocitrate:NADP+ oxidoreductase | H(+) + oxalatosuccinate(3-) + NADPH <=> NADP(+) + isocitrate(3-) | intracellular | 1.1.1.42 | CKC_RS04175 | -
isocitrate hydro-lyase (cis-aconitate-forming) | H2O + cis-aconitate(3-) <=> isocitrate(3-) | intracellular | 4.2.1.3 | acnA | -

Genes: CKC_RS02285, pdhA, lpdA, CKC_RS02280, MetaCyc_GHHM_487_MONOMER, CKC_RS03135, odhB, CKC_RS01425, MetaCyc_GHHM_306_MONOMER, sucC, sucD, CKC_RS04175, MetaCyc_GHHM_905_MONOMER, fumC, MetaCyc_GHHM_1061_MONOMER, acnA, MetaCyc_GHHM_366_MONOMER, CKC_RS02325, MetaCyc_GHHM_493_MONOMER, mdh, sdhC, sdhD, sdhA, CKC_RS03105